One subsystem of L_lactis_NZ9000 (DriesClose/Validation-PaRMMoSaHN), a genome-scale metabolic model of an organism or community that the file does not name: 17 reactions and 1 gene.

- Acyl-CoA + 2-Acyl-sn-glycerol 3-phosphate => H+ + CoA + 1,2-diacyl-sn-glycerol 3-phosphate in the cytosol. Acyl-CoA:2-acyl-sn-glycerol-3-phosphate O-acyltransferase (EC 2.3.1.51), encoded by KDHFCO_00630.
- H+ + Dodecanoyl-ACP + 1-dodecanoyl-sn-glycerol 3-phosphate => ACP + 1,2-didodecanoyl-sn-glycerol 3-phosphate in the cytosol. 1-tetradecanoyl-sn-glycerol 3-phosphate O-acyltransferase (n-C12:0) (EC 2.3.1.51), encoded by KDHFCO_00630.
- H+ + Myristoyl-ACP + 1-tetradecanoyl-sn-glycerol 3-phosphate <=> ACP + 1,2-ditetradecanoyl-sn-glycerol 3-phosphate in the cytosol. 1-tetradecanoyl-sn-glycerol 3-phosphate O-acyltransferase (n-C14:0) (EC 2.3.1.51), encoded by KDHFCO_00630.
- Tetradecenoyl-ACP + 1-tetradec-7-enoyl-sn-glycerol 3-phosphate => ACP + 1,2-ditetradec-7-enoyl-sn-glycerol 3-phosphate in the cytosol. 1-tetradec-7-enoyl-sn-glycerol 3-phosphate O-acyltransferase (n-C14:1) (EC 2.3.1.51), encoded by KDHFCO_00630.
- Palmitoyl-ACP + 1-hexadecanoyl-sn-glycerol 3-phosphate => ACP + 1,2-dihexadecanoyl-sn-glycerol 3-phosphate in the cytosol. 1-hexadecanoyl-sn-glycerol 3-phosphate O-acyltransferase (n-C16:0) (EC 2.3.1.51), encoded by KDHFCO_00630.
- Hexadecenoyl-ACP + 1-hexadec-9-enoyl-sn-glycerol 3-phosphate => ACP + 1,2-dihexadec-9-enoyl-sn-glycerol 3-phosphate in the cytosol. 1-hexadec-7-enoyl-sn-glycerol 3-phosphate O-acyltransferase (n-C16:1) (EC 2.3.1.51), encoded by KDHFCO_00630.
- H+ + Octadecanoyl-ACP + 1-octadecanoyl-sn-glycerol 3-phosphate => ACP + 1,2-dioctadecanoyl-sn-glycerol 3-phosphate in the cytosol. 1-octadecanoyl-sn-glycerol 3-phosphate O-acyltransferase (n-C18:0) (EC 2.3.1.51), encoded by KDHFCO_00630.
- Octadecenoyl-ACP + 1-octadec-11-enoyl-sn-glycerol 3-phosphate => ACP + 1,2-dioctadec-11-enoyl-sn-glycerol 3-phosphate in the cytosol. 1-octadec-7-enoyl-sn-glycerol 3-phosphate O-acyltransferase (n-C18:1) (EC 2.3.1.51), encoded by KDHFCO_00630.
- Palmitoyl-CoA + 1-hexadecanoyl-sn-glycerol 3-phosphate => CoA + 1,2-dihexadecanoyl-sn-glycerol 3-phosphate in the cytosol. palmitoyl-1-acylglycerol-3-phosphate O-acyltransferase (EC 2.3.1.51), encoded by KDHFCO_00630.
- H+ + Myristoyl-CoA + 1-tetradecanoyl-sn-glycerol 3-phosphate => CoA + 1,2-ditetradecanoyl-sn-glycerol 3-phosphate in the cytosol. myristoyl-1-acylglycerol-3-phosphate O-acyltransferase (EC 2.3.1.51), encoded by KDHFCO_00630.
- H+ + strcoa + 1-octadecanoyl-sn-glycerol 3-phosphate => CoA + 1,2-dioctadecanoyl-sn-glycerol 3-phosphate in the cytosol. stearoyl-1-acylglycerol-3-phosphate O-acyltransferase (EC 2.3.1.51), encoded by KDHFCO_00630.
- fa11coa + 1-isoheptadecanoyl-sn-glycerol 3-phosphate => H+ + CoA + 1,2-diisoheptadecanoyl-sn-glycerol 3-phosphate in the cytosol. isoheptadecanoyl-1-acylglycerol-3-phosphate O-acyltransferase (EC 2.3.1.51), encoded by KDHFCO_00630.
- fa12coa + 1-anteisoheptadecanoyl-sn-glycerol 3-phosphate => H+ + CoA + 1,2-dianteisoheptadecanoyl-sn-glycerol 3-phosphate in the cytosol. anteisoheptadecanoyl-1-acylglycerol-3-phosphate O-acyltransferase (EC 2.3.1.51), encoded by KDHFCO_00630.
- fa1coa + 1-isotetradecanoyl-sn-glycerol 3-phosphate => H+ + CoA + 1,2-diisotetradecanoyl-sn-glycerol 3-phosphate in the cytosol. isotetradecanoyl-1-acylglycerol-3-phosphate O-acyltransferase (EC 2.3.1.51), encoded by KDHFCO_00630.
- fa3coa + 1-isopentadecanoyl-sn-glycerol 3-phosphate => H+ + CoA + 1,2-diisopentadecanoyl-sn-glycerol 3-phosphate in the cytosol. isopentadecanoyl-1-acylglycerol-3-phosphate O-acyltransferase (EC 2.3.1.51), encoded by KDHFCO_00630.
- fa4coa + 1-anteisopentadecanoyl-sn-glycerol 3-phosphate => H+ + CoA + 1,2-dianteisopentadecanoyl-sn-glycerol 3-phosphate in the cytosol. anteisopentadecanoyl-1-acylglycerol-3-phosphate O-acyltransferase (EC 2.3.1.51), encoded by KDHFCO_00630.
- fa6coa + 1-isohexadecanoyl-sn-glycerol 3-phosphate => H+ + CoA + 1,2-diisohexadecanoyl-sn-glycerol 3-phosphate in the cytosol. isohexadecanoyl-1-acylglycerol-3-phosphate O-acyltransferase (EC 2.3.1.51), encoded by KDHFCO_00630.

Subsystem: oleate biosynthesis III (cyanobacteria)